A KEGG organism pathway
Organism: Pantherophis guttatus (corn snake) (Eukaryotes > Animals > Reptiles > Squamata) (part 12 of 13)
Projected from a reference pathway through KEGG orthologs, so not all of it need apply to this organism.

Further reactions:
- Nicotinamide D-ribonucleotide <=> NAD+. NAD+ + H2O <=> AMP + Nicotinamide D-ribonucleotide (R00103, EC 3.6.1.22, 3.6.1.9). Catalysed by ectonucleotide pyrophosphatase/phosphodiesterase family member 1/3: ENPP3, 117666270; NAD+ diphosphatase: NUDT13, NUDT12.
- Nicotinamide D-ribonucleotide <=> NAD+. ATP + Nicotinamide D-ribonucleotide <=> Diphosphate + NAD+ (R00137, EC 2.7.7.1, 2.7.7.18). Catalysed by nicotinamide mononucleotide adenylyltransferase: NMNAT2, NMNAT1.
- Nicotinamide D-ribonucleotide <=> Nicotinamide. Nicotinamide D-ribonucleotide + Diphosphate <=> Nicotinamide + 5-Phospho-alpha-D-ribose 1-diphosphate (R01271, EC 2.4.2.12). Catalysed by nicotinamide phosphoribosyltransferase: NAMPT (117675228).
- Nicotinamide-beta-riboside <=> Nicotinamide D-ribonucleotide. ATP + Nicotinamide-beta-riboside <=> ADP + Nicotinamide D-ribonucleotide (R02324, EC 2.7.1.22). Catalysed by nicotinamide/nicotinate riboside kinase: NMRK1, NMRK2.
- Bilirubin <=> Bilirubin beta-diglucuronide. 2 UDP-glucuronate + Bilirubin <=> 2 UDP + Bilirubin beta-diglucuronide (R02389, EC 2.4.1.17). Catalysed by glucuronosyltransferase: 117664885, UGT1A1.
- Bilirubin <=> Biliverdin. Bilirubin + NAD+ <=> Biliverdin + NADH + H+ (R02391, EC 1.3.1.24). Catalysed by biliverdin reductase: BLVRA (117664992); biliverdin reductase / flavin reductase: BLVRB (117677851).
- Bilirubin <=> Biliverdin. Bilirubin + NADP+ <=> Biliverdin + NADPH + H+ (R02393, EC 1.3.1.24). Catalysed by biliverdin reductase: BLVRA; biliverdin reductase / flavin reductase: BLVRB.
- Cysteamine <=> Hypotaurine. Cysteamine + Oxygen <=> Hypotaurine (R02467, EC 1.13.11.19). Catalysed by cysteamine dioxygenase: ADO (117676138).
- Deoxycytidine <=> Deoxyuridine. Deoxycytidine + H2O <=> Deoxyuridine + Ammonia (R02485, EC 3.5.4.5). Catalysed by cytidine deaminase: CDA.
- Deoxyuridine <=> dUMP. ATP + Deoxyuridine <=> ADP + dUMP (R02099, EC 2.7.1.21). Catalysed by thymidine kinase: TK1, TK2.
- Deoxyuridine <=> dUMP. dUMP + H2O <=> Deoxyuridine + Orthophosphate (R02102, EC 3.1.3.5, 3.1.3.89). Catalysed by 5'-nucleotidase: NT5C, NT5C1A, 117665218, 117673379, NT5C1B, NT5C2, NT5M; 5'-deoxynucleotidase: HDDC2; 5'-nucleotidase: NT5E.
- Deoxyuridine <=> Uracil. Deoxyuridine + Orthophosphate <=> Uracil + 2-Deoxy-D-ribose 1-phosphate (R02484, EC 2.4.2.3, 2.4.2.4, 2.4.2.1). Catalysed by uridine phosphorylase: UPP1, UPP2; thymidine phosphorylase: TYMP; purine-nucleoside phosphorylase: PNP.
- (R)-Lactaldehyde <=> Methylglyoxal. (R)-Lactaldehyde + NAD+ <=> Methylglyoxal + NADH + H+ (R02527, EC 1.1.1.79). Catalysed by glyoxylate/hydroxypyruvate reductase: GRHPR.
- (R)-S-Lactoylglutathione <=> Methylglyoxal. (R)-S-Lactoylglutathione <=> Glutathione + Methylglyoxal (R02530, EC 4.4.1.5). Catalysed by lactoylglutathione lyase: GLO1 (117671825).
- Prostaglandin F2alpha <=> Prostaglandin E2. Prostaglandin F2alpha + NADP+ <=> Prostaglandin E2 + NADPH + H+ (R02581, EC 1.1.1.184, 1.1.1.189). Catalysed by carbonyl reductase 1: 117679055.
- Prostaglandin E2 <=> Prostaglandin H2. Prostaglandin H2 <=> Prostaglandin E2 (R02265, EC 5.3.99.3). Catalysed by microsomal prostaglandin-E synthase 2: PTGES2 (117678049); microsomal prostaglandin-E synthase 1: PTGES (117676567); cytosolic prostaglandin-E synthase: PTGES3 (117662726).
- N-Trimethyl-2-aminoethylphosphonate <=> CMP-N-trimethyl-2-aminoethylphosphonate. CTP + N-Trimethyl-2-aminoethylphosphonate <=> Diphosphate + CMP-N-trimethyl-2-aminoethylphosphonate (R02590, EC 2.7.7.15). Catalysed by choline-phosphate cytidylyltransferase: PCYT1A, PCYT1B.
- CMP-N-trimethyl-2-aminoethylphosphonate <=> Diacylglyceryl-N-trimethyl-2-aminoethylphosphonate. CMP-N-trimethyl-2-aminoethylphosphonate + 1,2-Diacyl-sn-glycerol <=> CMP + Diacylglyceryl-N-trimethyl-2-aminoethylphosphonate (R04922, EC 2.7.8.2). Catalysed by diacylglycerol cholinephosphotransferase: CHPT1; choline/ethanolamine phosphotransferase: CEPT1.
- beta-D-Fructose 2,6-bisphosphate <=> beta-D-Fructose 6-phosphate. beta-D-Fructose 2,6-bisphosphate + H2O <=> beta-D-Fructose 6-phosphate + Orthophosphate (R02731, EC 3.1.3.46). Catalysed by 6-phosphofructo-2-kinase / fructose-2,6-biphosphatase 3: PFKFB3 (117676837); fructose-2,6-bisphosphatase: TIGAR (117657832).
- beta-D-Fructose 6-phosphate <=> alpha-D-Glucose 6-phosphate. alpha-D-Glucose 6-phosphate <=> beta-D-Fructose 6-phosphate (R02740, EC 5.3.1.9). Catalysed by glucose-6-phosphate isomerase: GPI.
- 2-Deoxy-D-ribose 1-phosphate <=> 2-Deoxy-D-ribose 5-phosphate (R02749, EC 5.4.2.7). Catalysed by phosphoglucomutase / phosphopentomutase: PGM2.
- 2-Deoxy-D-ribose 5-phosphate <=> D-Glyceraldehyde 3-phosphate. 2-Deoxy-D-ribose 5-phosphate <=> D-Glyceraldehyde 3-phosphate + Acetaldehyde (R01066, EC 4.1.2.4). Catalysed by deoxyribose-phosphate aldolase: DERA (117655432).
- 2-Deoxy-D-ribose 5-phosphate <=> Deoxyribose. 2-Deoxy-D-ribose 5-phosphate + ADP <=> Deoxyribose + ATP (R02750, EC 2.7.1.15). Catalysed by ribokinase: RBKS.
- 3-Oxoacyl-[acyl-carrier protein] <=> (3R)-3-Hydroxyacyl-[acyl-carrier protein]. (3R)-3-Hydroxyacyl-[acyl-carrier protein] + NADP+ <=> 3-Oxoacyl-[acyl-carrier protein] + NADPH + H+ (R02767, EC 1.1.1.-). Catalysed by carbonyl reductase 4 / 3-oxoacyl-[acyl-carrier protein] reductase beta subunit: CBR4.
- (3R)-3-Hydroxyacyl-[acyl-carrier protein] <=> trans-2,3-Dehydroacyl-[acyl-carrier protein]. (3R)-3-Hydroxyacyl-[acyl-carrier protein] <=> trans-2,3-Dehydroacyl-[acyl-carrier protein] + H2O (R10208, EC 4.2.1.-). Catalysed by 3-hydroxyacyl-thioester dehydratase, animal type: HTD2.
- P1,P4-Bis(5'-xanthosyl) tetraphosphate <=> XTP. P1,P4-Bis(5'-xanthosyl) tetraphosphate + H2O <=> XTP + Xanthosine 5'-phosphate (R02805, EC 3.6.1.17). Catalysed by bis(5'-nucleosidyl)-tetraphosphatase: NUDT2.
- XTP <=> Xanthosine 5'-phosphate. XTP + H2O <=> Xanthosine 5'-phosphate + Diphosphate (R02720, EC 3.6.1.66). Catalysed by XTP/dITP diphosphohydrolase: ITPA.
- 21-Deoxycortisol <=> Cortisol. 21-Deoxycortisol + [Reduced NADPH---hemoprotein reductase] + Oxygen <=> Cortisol + [Oxidized NADPH---hemoprotein reductase] + H2O (R02838, EC 1.14.14.16). Catalysed by steroid 21-monooxygenase: CYP21A2.
- 5-Hydroxyindoleacetaldehyde <=> Serotonin. Serotonin + H2O + Oxygen <=> 5-Hydroxyindoleacetaldehyde + Ammonia + Hydrogen peroxide (R02908, EC 1.4.3.4). Catalysed by monoamine oxidase: 117669427, 117669428.
- Pantetheine <=> Pantetheine 4'-phosphate. ATP + Pantetheine <=> ADP + Pantetheine 4'-phosphate (R02971, EC 2.7.1.33). Catalysed by type II pantothenate kinase: PANK2, PANK1, 117674029.
- Pantetheine <=> Pantothenate. Pantetheine + H2O <=> Pantothenate + Cysteamine (R02973, EC 3.5.1.92). Catalysed by pantetheine hydrolase: 117666274, 117666276.
- Leukotriene B4 <=> Leukotriene A4. Leukotriene A4 + H2O <=> Leukotriene B4 (R03057, EC 3.3.2.6). Catalysed by leukotriene-A4 hydrolase: LTA4H (117655895).
- Leukotriene A4 <=> 5(S)-HPETE. 5(S)-HPETE <=> Leukotriene A4 + H2O (R03058, EC 1.13.11.34). Catalysed by arachidonate 5-lipoxygenase: ALOX5 (117661247).
- 5(S)-HPETE <=> Arachidonate. Arachidonate + Oxygen <=> 5(S)-HPETE (R01595, EC 1.13.11.34). Catalysed by arachidonate 5-lipoxygenase: ALOX5.
- 5(S)-HPETE <=> 5(S)-HETE. 2 Glutathione + 5(S)-HPETE <=> Glutathione disulfide + 5(S)-HETE + H2O (R07034, EC 1.11.1.12). Catalysed by phospholipid-hydroperoxide glutathione peroxidase: GPX4.
- Leukotriene C4 <=> Leukotriene A4. Leukotriene A4 + Glutathione <=> Leukotriene C4 (R03059, EC 4.4.1.20). Catalysed by leukotriene-C4 synthase: LTC4S (117655377).
- 3-Mercaptolactate <=> Mercaptopyruvate. 3-Mercaptolactate + NAD+ <=> Mercaptopyruvate + NADH + H+ (R03104, EC 1.1.1.27). Catalysed by L-lactate dehydrogenase: 117665261, LDHB.
- N-Formyl-L-aspartate <=> L-Aspartate. N-Formyl-L-aspartate + H2O <=> Formate + L-Aspartate (R00526, EC 3.5.1.15). Catalysed by aspartoacylase: ASPA.
- 4-Trimethylammoniobutanal <=> 4-Trimethylammoniobutanoate. 4-Trimethylammoniobutanal + NAD+ + H2O <=> 4-Trimethylammoniobutanoate + NADH + H+ (R03283, EC 1.2.1.3, 1.2.1.47). Catalysed by aldehyde dehydrogenase (NAD+): ALDH3A2, ALDH16A1, ALDH2, 132708983; aldehyde dehydrogenase family 9 member A1: ALDH9A1; aldehyde dehydrogenase family 7 member A1: ALDH7A1.
- 4-Trimethylammoniobutanoate <=> Carnitine. 4-Trimethylammoniobutanoate + 2-Oxoglutarate + Oxygen <=> Carnitine + Succinate + CO2 (R02397, EC 1.14.11.1). Catalysed by gamma-butyrobetaine dioxygenase: BBOX1 (117665404).
- Pseudouridine <=> Pseudouridine 5'-phosphate. ATP + Pseudouridine <=> ADP + Pseudouridine 5'-phosphate (R03315, EC 2.7.1.83). Catalysed by pseudouridylate synthase / pseudouridine kinase: 117655647.
- D-myo-Inositol 1,3-bisphosphate <=> Inositol 1-phosphate. D-myo-Inositol 1,3-bisphosphate + H2O <=> Inositol 1-phosphate + Orthophosphate (R03330, EC 3.1.3.64). Catalysed by myotubularin: MTM1.
- Protein lysine <=> Procollagen 5-hydroxy-L-lysine. Protein lysine + 2-Oxoglutarate + Oxygen <=> Procollagen 5-hydroxy-L-lysine + Succinate + CO2 (R03376, EC 1.14.11.4). Catalysed by procollagen-lysine,2-oxoglutarate 5-dioxygenase 1: PLOD1 (117659702); procollagen-lysine,2-oxoglutarate 5-dioxygenase 2: PLOD2 (117678319); lysyl hydroxylase/galactosyltransferase/glucosyltransferase: PLOD3 (117679687).
- Procollagen 5-hydroxy-L-lysine <=> 5-(D-Galactosyloxy)-L-lysine-procollagen. UDP-alpha-D-galactose + Procollagen 5-hydroxy-L-lysine <=> UDP + 5-(D-Galactosyloxy)-L-lysine-procollagen (R03380, EC 2.4.1.50). Catalysed by collagen beta-1,O-galactosyltransferase: COLGALT2 (117661110), COLGALT1 (117666608); lysyl hydroxylase/galactosyltransferase/glucosyltransferase: PLOD3.
- L-Hydroxylysine <=> 5-Phosphooxy-L-lysine. GTP + L-Hydroxylysine <=> GDP + 5-Phosphooxy-L-lysine (R03378, EC 2.7.1.81). Catalysed by hydroxylysine kinase: HYKK (117661029).
- 5-Phosphooxy-L-lysine <=> L-2-Aminoadipate 6-semialdehyde. 5-Phosphooxy-L-lysine + H2O <=> L-2-Aminoadipate 6-semialdehyde + Ammonia + Orthophosphate (R10270, EC 4.2.3.134). Catalysed by 5-phosphonooxy-L-lysine phospho-lyase: 117655608.
- 1-(1-Alkenyl)-sn-glycero-3-phosphoethanolamine <=> sn-Glycero-3-phosphoethanolamine. 1-(1-Alkenyl)-sn-glycero-3-phosphoethanolamine + H2O <=> Aldehyde + sn-Glycero-3-phosphoethanolamine (R03415, EC 3.3.2.2). Catalysed by alkenylglycerophosphocholine hydrolase: TMEM86A (117665254), TMEM86B (117669095).
- N6,N6,N6-Trimethyl-L-lysine <=> (3S)-3-Hydroxy-N6,N6,N6-trimethyl-L-lysine. N6,N6,N6-Trimethyl-L-lysine + 2-Oxoglutarate + Oxygen <=> (3S)-3-Hydroxy-N6,N6,N6-trimethyl-L-lysine + Succinate + CO2 (R03451, EC 1.14.11.8). Catalysed by trimethyllysine dioxygenase: TMLHE (117669526).
- 1D-myo-Inositol 3,4,5,6-tetrakisphosphate <=> 1D-myo-Inositol 1,3,4,5,6-pentakisphosphate. ATP + 1D-myo-Inositol 3,4,5,6-tetrakisphosphate <=> ADP + 1D-myo-Inositol 1,3,4,5,6-pentakisphosphate (R03479, EC 2.7.1.134). Catalysed by inositol-1,3,4-trisphosphate 5/6-kinase / inositol-tetrakisphosphate 1-kinase: ITPK1.
- Phylloquinone <=> Vitamin K1 epoxide. Phylloquinone + Oxidized dithiothreitol + H2O <=> Vitamin K1 epoxide + Dithiothreitol (R03511, EC 1.17.4.4). Catalysed by vitamin-K-epoxide reductase (warfarin-sensitive): VKORC1 (117666827), VKORC1L1 (117667535).
- Vitamin K1 epoxide <=> Phylloquinol. Gla protein + Vitamin K1 epoxide + H2O <=> Gla protein precursor + Phylloquinol + CO2 + Oxygen (R05144, EC 4.1.1.90). Catalysed by vitamin K-dependent gamma-carboxylase: GGCX (117673367).
- 2-Hydroxyglutarate <=> 2-Oxoglutarate. 2-Hydroxyglutarate + FAD <=> 2-Oxoglutarate + FADH2 (R03534, EC 1.1.99.2). Catalysed by 2-hydroxyglutarate dehydrogenase: L2HGDH (117675047).
- Carbamate <=> Carbamoyl phosphate. ATP + Carbamate <=> ADP + Carbamoyl phosphate (R01395, EC 6.3.5.5). Catalysed by carbamoyl-phosphate synthase / aspartate carbamoyltransferase / dihydroorotase: CAD.
- L-Selenocysteine <=> L-Alanine + Hydrogen selenide. L-Selenocysteine + Reduced acceptor <=> Hydrogen selenide + L-Alanine + Acceptor (R03599, EC 4.4.1.16). Catalysed by selenocysteine lyase: SCLY (117678520).
- Hydrogen selenide <=> Selenophosphoric acid. ATP + Hydrogen selenide + H2O <=> AMP + Selenophosphoric acid + Orthophosphate (R03595, EC 2.7.9.3). Catalysed by selenide, water dikinase: SEPHS1 (117669989), 117675547.
- Selenophosphoric acid <=> L-Selenocysteinyl-tRNA(Sec). O-Phosphoseryl-tRNA(Sec) + Selenophosphoric acid + H2O <=> L-Selenocysteinyl-tRNA(Sec) + 2 Orthophosphate (R08224, EC 2.9.1.2). Catalysed by O-phospho-L-seryl-tRNASec:L-selenocysteinyl-tRNA synthase: SEPSECS (117670822).
- Linoleate <=> Phosphatidylcholine. Phosphatidylcholine + H2O <=> 1-Acyl-sn-glycero-3-phosphocholine + Linoleate (R07064, EC 3.1.1.4). Catalysed by secretory phospholipase A2: 117662388, 117669626, 117669665, PLA2G2F, 117669669, PLA2G12B, PLA2G1B, PLA2G3, 117675310, PLA2G10, PLA2G12A; phospholipase B1, membrane-associated: PLB1; cytosolic phospholipase A2: PLA2G4A, 117665639, 117665640, 117665641, 117665642, 117665643, 117665646, 117666101, 117666173, 117666175, PLA2G4C; HRAS-like suppressor 3: 117659047, 117670756, 117675793.
- Glutaminyl-tRNA <=> L-Glutamine. ATP + L-Glutamine + tRNA(Gln) <=> AMP + Diphosphate + Glutaminyl-tRNA (R03652, EC 6.1.1.18). Catalysed by glutaminyl-tRNA synthetase: QARS1 (117673963).
- L-Dopachrome <=> 5,6-Dihydroxyindole-2-carboxylate (R03673, EC 5.3.3.12). Catalysed by dopachrome tautomerase: DCT (117665497).
- 5,6-Dihydroxyindole-2-carboxylate <=> 5,6-Indolequinone-2-carboxylic acid. 2 5,6-Dihydroxyindole-2-carboxylate + Oxygen <=> 2 5,6-Indolequinone-2-carboxylic acid + 2 H2O (R08965, EC 1.14.18.-). Catalysed by tyrosinase-related protein 1: TYRP1 (117661508).
- 5,6-Dihydroxyindole <=> Indole-5,6-quinone. 2 5,6-Dihydroxyindole + Oxygen <=> 2 Indole-5,6-quinone + 2 H2O (R04884, EC 1.14.18.1). Catalysed by tyrosinase: TYR.
- 2-Dehydro-3-deoxy-L-fuconate <=> L-Fuconate. L-Fuconate <=> 2-Dehydro-3-deoxy-L-fuconate + H2O (R03688, EC 4.2.1.68). Catalysed by L-fuconate dehydratase: ENOSF1 (117672683).
- Aminoacetone <=> Methylglyoxal. Aminoacetone + H2O + Oxygen <=> Methylglyoxal + Ammonia + Hydrogen peroxide (R02529, EC 1.4.3.21, 1.4.3.4). Catalysed by monoamine oxidase: 117669427, 117669428; primary-amine oxidase: 117664844, 117664845, 117678806.
- Linoleoyl-CoA <=> gamma-Linolenoyl-CoA. Linoleoyl-CoA + 2 Ferrocytochrome b5 + Oxygen + 2 H+ <=> gamma-Linolenoyl-CoA + 2 Ferricytochrome b5 + 2 H2O (R03814, EC 1.14.19.3). Catalysed by acyl-CoA 6-desaturase (Delta-6 desaturase): 117667019.
- Phylloquinone <=> Phylloquinol. Phylloquinone + NADH + H+ <=> Phylloquinol + NAD+ (R03816, EC 1.6.5.2). Catalysed by NAD(P)H dehydrogenase (quinone): NQO1.
- Tryparedoxin <=> Tryparedoxin disulfide. 2'-Deoxyribonucleoside diphosphate + Tryparedoxin disulfide + H2O <=> Ribonucleoside diphosphate + Tryparedoxin (R08363, EC 1.17.4.1). Catalysed by ribonucleoside-diphosphate reductase subunit M1: RRM1; ribonucleoside-diphosphate reductase subunit M2: RRM2B, RRM2.
- Protein lysine <=> Protein N6-methyl-L-lysine. Protein lysine + S-Adenosyl-L-methionine <=> Protein N6-methyl-L-lysine + S-Adenosyl-L-homocysteine (R03875, EC 2.1.1.354, 2.1.1.355, 2.1.1.356, 2.1.1.357, 2.1.1.359, 2.1.1.360, 2.1.1.361, 2.1.1.364, 2.1.1.367, 2.1.1.370, 2.1.1.371, 2.1.1.60). Catalysed by [histone H3]-lysine9 N-methyltransferase (ecotropic virus integration site 1 protein): MECOM (117678211); [histone H3]-lysine4 N-trimethyltransferase ASH1L: ASH1L (117658860); [histone H3]-lysine4 N-trimethyltransferase MLL1: KMT2A (117670190); [histone H3]-lysine4 N-trimethyltransferase MLL3: KMT2C (117654789); [histone H3]-lysine4 N-trimethyltransferase MLL5: KMT2E (117675207); [histone H3]-lysine9 N-trimethyltransferase SUV39H: SUV39H1 (117675420); [histone H3]-lysine9 N-trimethyltransferase EHMT: EHMT2 (117667837), EHMT1 (117670273); [histone H3]-lysine4 N-trimethyltransferase SETD1: SETD1A (117666830), SETD1B (117672218); [histone H3]-lysine36 N-trimethyltransferase: SETD2 (117656347); [histone H3]-lysine36 N-dimethyltransferase NSD2: NSD2 (117664716), NSD2 (132710437); [histone H3]-lysine4 N-dimethyltransferase / [histone H3]-lysine27 N-dimethyltransferase: NSD3 (117674754); [histone H3]-lysine4/36 N-trimethyltransferase SMYD: SMYD1 (117664787), SMYD2 (117671702), SMYD3 (117671924); [histone H3]-lysine79 N-trimethyltransferase: DOT1L (117677503); [histone H4]-lysine20 N-methyltransferase SETD8: KMT5A (117672147); [histone H3]-lysine27 N-trimethyltransferase EZH2: EZH2 (117664971); [histone H3]-lysine4 N-methyltransferase: SETD7 (117654595); [histone H3]-lysine9 N-trimethyltransferase PRDM2: PRDM2 (117669682); [histone H3]-lysine36 N-dimethyltransferase SETMAR: 117673929; [histone H3]-lysine4 N-trimethyltransferase MLL4: KMT2B (117669309); [histone H3]-lysine36 N-dimethyltransferase NSD1: NSD1 (117679936); [histone H3]-lysine27 N-trimethyltransferase EZH1: EZH1 (117664836); [histone H3]-lysine9 N-trimethyltransferase SETDB2: SETDB2 (117671092); calmodulin-lysine N-methyltransferase: CAMKMT (117671636); [histone H4]-lysine20 N-methyltransferase PRDM6: PRDM6 (117661309); [histone H3]-lysine9 N-methyltransferase: PRDM16 (117660382).
- Protein N6-methyl-L-lysine <=> Protein N6,N6-dimethyl-L-lysine. S-Adenosyl-L-methionine + Protein N6-methyl-L-lysine <=> S-Adenosyl-L-homocysteine + Protein N6,N6-dimethyl-L-lysine (R04866, EC 2.1.1.354, 2.1.1.355, 2.1.1.356, 2.1.1.357, 2.1.1.359, 2.1.1.360, 2.1.1.362, 2.1.1.370, 2.1.1.371, 2.1.1.60). Catalysed by [histone H3]-lysine4 N-trimethyltransferase ASH1L: ASH1L; [histone H3]-lysine4 N-trimethyltransferase MLL1: KMT2A; [histone H3]-lysine4 N-trimethyltransferase MLL3: KMT2C; [histone H3]-lysine4 N-trimethyltransferase MLL5: KMT2E; [histone H3]-lysine9 N-trimethyltransferase SUV39H: SUV39H1; [histone H3]-lysine9 N-trimethyltransferase EHMT: EHMT2, EHMT1; [histone H3]-lysine4 N-trimethyltransferase SETD1: SETD1A, SETD1B; [histone H3]-lysine36 N-trimethyltransferase: SETD2; [histone H3]-lysine36 N-dimethyltransferase NSD2: NSD2; [histone H3]-lysine4 N-dimethyltransferase / [histone H3]-lysine27 N-dimethyltransferase: NSD3; [histone H3]-lysine4/36 N-trimethyltransferase SMYD: SMYD1, SMYD2, SMYD3; [histone H3]-lysine79 N-trimethyltransferase: DOT1L; [histone H4]-N-methyl-L-lysine20 N-methyltransferase: KMT5B (117665172), KMT5C (117669086); [histone H3]-lysine27 N-trimethyltransferase EZH2: EZH2; [histone H3]-lysine9 N-trimethyltransferase PRDM2: PRDM2; [histone H3]-lysine36 N-dimethyltransferase SETMAR: 117673929; [histone H3]-lysine4 N-trimethyltransferase MLL4: KMT2B; [histone H3]-lysine36 N-dimethyltransferase NSD1: NSD1; [histone H3]-lysine27 N-trimethyltransferase EZH1: EZH1; [histone H3]-lysine9 N-trimethyltransferase SETDB2: SETDB2; calmodulin-lysine N-methyltransferase: CAMKMT.
- Protein N6,N6-dimethyl-L-lysine <=> Protein N6,N6,N6-trimethyl-L-lysine. S-Adenosyl-L-methionine + Protein N6,N6-dimethyl-L-lysine <=> S-Adenosyl-L-homocysteine + Protein N6,N6,N6-trimethyl-L-lysine (R04867, EC 2.1.1.354, 2.1.1.355, 2.1.1.356, 2.1.1.359, 2.1.1.360, 2.1.1.366, 2.1.1.60). Catalysed by [histone H3]-lysine4 N-trimethyltransferase ASH1L: ASH1L; [histone H3]-lysine4 N-trimethyltransferase MLL1: KMT2A; [histone H3]-lysine4 N-trimethyltransferase MLL3: KMT2C; [histone H3]-lysine4 N-trimethyltransferase MLL5: KMT2E; [histone H3]-lysine9 N-trimethyltransferase SUV39H: SUV39H1; [histone H3]-lysine9 N-trimethyltransferase EHMT: EHMT2, EHMT1; [histone H3]-N6,N6-dimethyl-lysine9 N-methyltransferase: SETDB1 (117670132); [histone H3]-lysine4 N-trimethyltransferase SETD1: SETD1A, SETD1B; [histone H3]-lysine36 N-trimethyltransferase: SETD2; [histone H3]-lysine36 N-dimethyltransferase NSD2: NSD2; [histone H3]-lysine4 N-dimethyltransferase / [histone H3]-lysine27 N-dimethyltransferase: NSD3; [histone H3]-lysine4/36 N-trimethyltransferase SMYD: SMYD1, SMYD2, SMYD3; [histone H3]-lysine79 N-trimethyltransferase: DOT1L; [histone H3]-lysine27 N-trimethyltransferase EZH2: EZH2; [histone H3]-lysine9 N-trimethyltransferase PRDM2: PRDM2; [histone H3]-lysine4 N-trimethyltransferase MLL4: KMT2B; [histone H3]-lysine36 N-dimethyltransferase NSD1: NSD1; [histone H3]-lysine27 N-trimethyltransferase EZH1: EZH1; [histone H3]-lysine9 N-trimethyltransferase SETDB2: SETDB2; calmodulin-lysine N-methyltransferase: CAMKMT.
- Glutaminyl-tRNA <=> L-Glutamyl-tRNA(Gln). Glutaminyl-tRNA + L-Glutamate + Orthophosphate + ADP <=> L-Glutamyl-tRNA(Gln) + L-Glutamine + ATP + H2O (R03905, EC 6.3.5.7). Catalysed by aspartyl-tRNA(Asn)/glutamyl-tRNA(Gln) amidotransferase subunit A: QRSL1 (117660817); aspartyl-tRNA(Asn)/glutamyl-tRNA(Gln) amidotransferase subunit B: GATB (117654671); aspartyl-tRNA(Asn)/glutamyl-tRNA(Gln) amidotransferase subunit C: GATC (117677903).
- Chondroitin <=> Dermatan (R04104, EC 5.1.3.19). Catalysed by chondroitin-glucuronate 5-epimerase: DSE (117660881), DSEL (117672602).
- 3-Hydroxyisovaleryl-CoA <=> 3-Methylcrotonyl-CoA. 3-Hydroxyisovaleryl-CoA <=> 3-Methylcrotonyl-CoA + H2O (R04137, EC 4.2.1.17). Catalysed by enoyl-CoA hydratase: ECHS1; enoyl-CoA hydratase / 3-hydroxyacyl-CoA dehydrogenase / 3,2-trans-enoyl-CoA isomerase: EHHADH; enoyl-CoA hydratase / long-chain 3-hydroxyacyl-CoA dehydrogenase: HADHA.
- 2-Acyl-1-alkyl-sn-glycero-3-phosphate <=> 1-Alkyl-2-acylglycerol. 2-Acyl-1-alkyl-sn-glycero-3-phosphate + H2O <=> 1-Alkyl-2-acylglycerol + Orthophosphate (R04162, EC 3.1.3.4). Catalysed by phospholipid phosphatase: PLPP3, 117668571, 117675610, PLPP1, PLPP2.
- Globoside <=> alpha-D-Galactosyl-(1->4)-beta-D-galactosyl-(1->4)-beta-D-glucosyl-(1<->1)-ceramide. alpha-D-Galactosyl-(1->4)-beta-D-galactosyl-(1->4)-beta-D-glucosyl-(1<->1)-ceramide + N-Acetyl-D-galactosamine <=> Globoside + H2O (R04184, EC 3.2.1.52). Catalysed by hexosaminidase: HEXA, HEXB.
- alpha-D-Galactosyl-(1->4)-beta-D-galactosyl-(1->4)-beta-D-glucosyl-(1<->1)-ceramide <=> Lactosylceramide. alpha-D-Galactosyl-(1->4)-beta-D-galactosyl-(1->4)-beta-D-glucosyl-(1<->1)-ceramide + H2O <=> D-Galactose + Lactosylceramide (R03618, EC 3.2.1.22). Catalysed by alpha-galactosidase: GLA.
- (2S,3S)-3-Hydroxy-2-methylbutanoyl-CoA <=> 2-Methylacetoacetyl-CoA. (2S,3S)-3-Hydroxy-2-methylbutanoyl-CoA + NAD+ <=> 2-Methylacetoacetyl-CoA + NADH + H+ (R04203, EC 1.1.1.178, 1.1.1.35). Catalysed by 3-hydroxyacyl-CoA dehydrogenase: HADH; enoyl-CoA hydratase / 3-hydroxyacyl-CoA dehydrogenase / 3,2-trans-enoyl-CoA isomerase: EHHADH; 3-hydroxyacyl-CoA dehydrogenase / 3-hydroxy-2-methylbutyryl-CoA dehydrogenase: HSD17B10 (117675536).
- (2S,3S)-3-Hydroxy-2-methylbutanoyl-CoA <=> 2-Methylbut-2-enoyl-CoA. (2S,3S)-3-Hydroxy-2-methylbutanoyl-CoA <=> 2-Methylbut-2-enoyl-CoA + H2O (R04204, EC 4.2.1.17). Catalysed by enoyl-CoA hydratase: ECHS1; enoyl-CoA hydratase / 3-hydroxyacyl-CoA dehydrogenase / 3,2-trans-enoyl-CoA isomerase: EHHADH; enoyl-CoA hydratase / long-chain 3-hydroxyacyl-CoA dehydrogenase: HADHA.
- 2-Methylbut-2-enoyl-CoA <=> (S)-2-Methylbutanoyl-CoA. (S)-2-Methylbutanoyl-CoA + Acceptor <=> 2-Methylbut-2-enoyl-CoA + Reduced acceptor (R03172, EC 1.3.8.1, 1.3.8.5, 1.3.8.7). Catalysed by butyryl-CoA dehydrogenase: ACADS; acyl-CoA dehydrogenase: ACADM; short-chain 2-methylacyl-CoA dehydrogenase: ACADSB.
- 2-Aminoethylphosphonate <=> CMP-2-aminoethylphosphonate. CTP + 2-Aminoethylphosphonate <=> Diphosphate + CMP-2-aminoethylphosphonate (R04247, EC 2.7.7.14). Catalysed by ethanolamine-phosphate cytidylyltransferase: PCYT2.
- CMP-2-aminoethylphosphonate <=> Diacylglyceryl-2-aminoethylphosphonate. CMP-2-aminoethylphosphonate + 1,2-Diacyl-sn-glycerol <=> CMP + Diacylglyceryl-2-aminoethylphosphonate (R04920, EC 2.7.8.1). Catalysed by ethanolaminephosphotransferase: SELENOI; choline/ethanolamine phosphotransferase: CEPT1.
- trans-3-Hydroxy-L-proline <=> 1-Pyrroline-2-carboxylate. trans-3-Hydroxy-L-proline <=> 1-Pyrroline-2-carboxylate + H2O (R04374, EC 4.2.1.77). Catalysed by trans-L-3-hydroxyproline dehydratase: L3HYPDH (117675140).
- 1-(1-Alkenyl)-sn-glycero-3-phosphoethanolamine <=> O-1-Alk-1-enyl-2-acyl-sn-glycero-3-phosphoethanolamine. Acyl-CoA + 1-(1-Alkenyl)-sn-glycero-3-phosphoethanolamine <=> CoA + O-1-Alk-1-enyl-2-acyl-sn-glycero-3-phosphoethanolamine (R04413, EC 2.3.1.121). Catalysed by lysophospholipid acyltransferase: LPCAT4.
- O-1-Alk-1-enyl-2-acyl-sn-glycero-3-phosphoethanolamine <=> 1-Alkyl-2-acylglycerophosphoethanolamine. 1-Alkyl-2-acylglycerophosphoethanolamine + 2 Ferrocytochrome b5 + Oxygen + 2 H+ <=> O-1-Alk-1-enyl-2-acyl-sn-glycero-3-phosphoethanolamine + 2 Ferricytochrome b5 + 2 H2O (R04571, EC 1.14.19.77). Catalysed by plasmanylethanolamine desaturase: PEDS1 (117663561).
- O-1-Alk-1-enyl-2-acyl-sn-glycero-3-phosphoethanolamine <=> 1-Alkenyl-2-acylglycerol. O-1-Alk-1-enyl-2-acyl-sn-glycero-3-phosphoethanolamine + CMP <=> 1-Alkenyl-2-acylglycerol + CDP-ethanolamine (R07384, EC 2.7.8.1). Catalysed by ethanolaminephosphotransferase: SELENOI; choline/ethanolamine phosphotransferase: CEPT1.
- O-1-Alk-1-enyl-2-acyl-sn-glycero-3-phosphoethanolamine <=> 2-Acyl-1-(1-alkenyl)-sn-glycero-3-phosphate. O-1-Alk-1-enyl-2-acyl-sn-glycero-3-phosphoethanolamine + H2O <=> 2-Acyl-1-(1-alkenyl)-sn-glycero-3-phosphate + Ethanolamine (R07385, EC 3.1.4.4). Catalysed by phospholipase D1/2: PLD2, PLD1; phospholipase D3/4: PLD3.
- Phosphatidylinositol-3,4,5-trisphosphate <=> 1-Phosphatidyl-D-myo-inositol 4,5-bisphosphate. Phosphatidylinositol-3,4,5-trisphosphate + H2O <=> 1-Phosphatidyl-D-myo-inositol 4,5-bisphosphate + Orthophosphate (R04513, EC 3.1.3.67). Catalysed by phosphatidylinositol-3,4,5-trisphosphate 3-phosphatase and dual-specificity protein phosphatase PTEN: PTEN.
- Phosphatidylinositol-3,4,5-trisphosphate <=> 1-Phosphatidyl-D-myo-inositol 4,5-bisphosphate. ATP + 1-Phosphatidyl-D-myo-inositol 4,5-bisphosphate <=> ADP + Phosphatidylinositol-3,4,5-trisphosphate (R04545, EC 2.7.1.153). Catalysed by phosphatidylinositol-4,5-bisphosphate 3-kinase catalytic subunit alpha/beta/delta: 117676805, PIK3CD (117678126), PIK3CA (117678169), PIK3CB (117678406); phosphatidylinositol-4,5-bisphosphate 3-kinase catalytic subunit gamma: PIK3CG (117675200).
- D-Galactosyl-N-acetyl-D-galactosaminyl-(N-acetylneuraminyl)-D-galactosyl-D-glucosylceramide <=> N-Acetyl-D-galactosaminyl-(N-acetylneuraminyl)-D-galactosyl-D-glucosylceramide. D-Galactosyl-N-acetyl-D-galactosaminyl-(N-acetylneuraminyl)-D-galactosyl-D-glucosylceramide + H2O <=> N-Acetyl-D-galactosaminyl-(N-acetylneuraminyl)-D-galactosyl-D-glucosylceramide + D-Galactose (R04633, EC 3.2.1.23). Catalysed by beta-galactosidase: GLB1, 132710262.
- N-Acetyl-D-galactosaminyl-(N-acetylneuraminyl)-D-galactosyl-D-glucosylceramide <=> GM3. N-Acetyl-D-galactosaminyl-(N-acetylneuraminyl)-D-galactosyl-D-glucosylceramide + H2O <=> GM3 + N-Acetyl-D-galactosamine (R04586, EC 3.2.1.52). Catalysed by hexosaminidase: HEXA, HEXB.
- GM3 <=> Lactosylceramide. Lactosylceramide + N-Acetylneuraminate <=> GM3 + H2O (R03491, EC 3.2.1.18). Catalysed by sialidase-1: NEU1; sialidase-2/3/4: NEU3, NEU4.
- 17alpha,21-Dihydroxy-5beta-pregnane-3,11,20-trione <=> Cortisone. 17alpha,21-Dihydroxy-5beta-pregnane-3,11,20-trione + NADP+ <=> Cortisone + NADPH + H+ (R02893, EC 1.3.1.3). Catalysed by 3-oxo-5-beta-steroid 4-dehydrogenase: AKR1D1.
- Dihydrocortisol <=> Cortisol. Dihydrocortisol + NADP+ <=> Cortisol + NADPH + H+ (R02841, EC 1.3.1.3). Catalysed by 3-oxo-5-beta-steroid 4-dehydrogenase: AKR1D1.
- 21-Deoxycortisol <=> 11beta-Hydroxyprogesterone. 21-Deoxycortisol + [Oxidized NADPH---hemoprotein reductase] + H2O <=> 11beta-Hydroxyprogesterone + [Reduced NADPH---hemoprotein reductase] + Oxygen (R04852, EC 1.14.14.19). Catalysed by steroid 17alpha-monooxygenase / 17alpha-hydroxyprogesterone deacetylase: CYP17A1.
- 5-Hydroxyindoleacetaldehyde <=> 5-Hydroxyindoleacetate. 5-Hydroxyindoleacetaldehyde + NAD+ + H2O <=> 5-Hydroxyindoleacetate + H+ + NADH (R04903, EC 1.2.1.3). Catalysed by aldehyde dehydrogenase (NAD+): ALDH3A2, ALDH16A1, ALDH2, 132708983; aldehyde dehydrogenase family 9 member A1: ALDH9A1; aldehyde dehydrogenase family 7 member A1: ALDH7A1.
- 5-Hydroxyindoleacetaldehyde <=> 5-Hydroxyindoleacetate. 5-Hydroxyindoleacetaldehyde + Oxygen + H2O <=> 5-Hydroxyindoleacetate + Hydrogen peroxide (R04904, EC 1.2.3.1). Catalysed by aldehyde oxidase: AOX1.
- 5-Hydroxykynurenamine <=> 4,6-Dihydroxyquinoline. 5-Hydroxykynurenamine + H2O + Oxygen <=> 4,6-Dihydroxyquinoline + Ammonia + Hydrogen peroxide + H2O (R04908, EC 1.4.3.4). Catalysed by monoamine oxidase: 117669427, 117669428.
- 5-Hydroxykynurenamine <=> 5-Hydroxykynurenine. 5-Hydroxykynurenamine + CO2 <=> 5-Hydroxykynurenine (R04909, EC 4.1.1.28). Catalysed by aromatic-L-amino-acid/L-tryptophan decarboxylase: DDC.
- Se-Methyl-L-selenocysteine <=> Methaneselenol. Se-Methyl-L-selenocysteine + H2O <=> Pyruvate + Ammonia + Methaneselenol (R09366, EC 4.4.1.1, 4.4.1.13). Catalysed by kynurenine---oxoglutarate transaminase / cysteine-S-conjugate beta-lyase / glutamine---phenylpyruvate transaminase: KYAT1, KYAT3; cystathionine gamma-lyase: CTH.

Name of this pathway: Metabolic pathways - Pantherophis guttatus (corn snake)
KEGG pathway pgut01100
